MetaCyc:glycolysis I (from glucose 6-phosphate) in an organism or community that the file does not name
Subsystem of Model Exported from COBRA Toolbox (emilpaulitz/PCM), a genome-scale metabolic model of an organism or community that the file does not name. It holds 11 reactions and 18 genes.

- 2-Phosphoglycerate ⇌ H2O, water + Phosphoenolpyruvate in the chloroplast. 2-phospho-D-glycerate hydro-lyase (phosphoenolpyruvate-forming) (EC 4.2.1.11), encoded by ATTanz_1_1G65910.
- H2O, water + Fructose 1,6-bisphosphate → Orthophosphate + 2 H+, proton + D-Fructose 6-phosphate in the chloroplast. D-Fructose-1,6-bisphosphate 1-phosphohydrolase (EC 3.1.3.11), encoded by ATTanz_1_3G49720.
- Adenosine 5-triphosphate + H+, proton + D-Fructose 6-phosphate → Adenosine 5-diphosphate + Fructose 1,6-bisphosphate in the chloroplast. ATP:D-fructose-6-phosphate 1-phosphotransferase (EC 2.7.1.11), encoded by ATTanz_1_2G22440 or ATTanz_1_5G61120.
- Adenosine 5-triphosphate + 3-Phosphoglycerate ⇌ Adenosine 5-diphosphate + 3-Phospho-D-glyceroyl phosphate in the chloroplast. ATP:3-phospho-D-glycerate 1-phosphotransferase (EC 2.7.2.3), encoded by ATTanz_1_1G50360 or ATTanz_1_3G21580.
- Adenosine 5-diphosphate + Phosphoenolpyruvate + H+, proton → Adenosine 5-triphosphate + Pyruvate in the chloroplast. Pyr kinase (EC 2.7.1.40), encoded by (ATTanz_1_1G38840 and ATTanz_1_3G32170) or (ATTanz_1_3G32170 and ATTanz_1_5G52670).
- H2O, water + Adenosine 5-triphosphate + Pyruvate → Orthophosphate + Adenosine 5-monophosphate + Phosphoenolpyruvate + 2 H+, proton in the chloroplast. ATP:pyruvate,water phosphotransferase (EC 2.7.9.2), no gene assigned. Evidence and GPR from Uniprot or BRENDA
- NAD+ + Orthophosphate + Glyceraldehyde 3-phosphate ⇌ NADH + H+, proton + 3-Phospho-D-glyceroyl phosphate in the chloroplast. D-glyceraldehyde-3-phosphate:NAD+ oxidoreductase (phosphorylating) (EC 1.2.1.12, 1.2.1.59), encoded by ATTanz_1_1G24980 or ATTanz_1_1G71110.
- Fructose 1,6-bisphosphate ⇌ 4 H+, proton + glycerone phosphate + Glyceraldehyde 3-phosphate in the chloroplast. D-fructose-1,6-bisphosphate D-glyceraldehyde-3-phosphate-lyase (glycerone-phosphate-forming) (EC 4.1.2.13), encoded by ATTanz_1_2G10470 or ATTanz_1_2G21500 or ATTanz_1_4G46070.
- Glyceraldehyde 3-phosphate ⇌ glycerone phosphate in the chloroplast. D-glyceraldehyde-3-phosphate aldose-ketose-isomerase (EC 5.3.1.1), encoded by ATTanz_1_2G21350.
- alpha-D-Glucose 6-phosphate ⇌ D-Fructose 6-phosphate in the chloroplast. alpha-D-Glucose 6-phosphate ketol-isomerase (EC 5.3.1.9), encoded by ATTanz_1_4G31590.
- 2-Phosphoglycerate ⇌ 3-Phosphoglycerate in the chloroplast. D-phosphoglycerate 2,3-phosphomutase (EC 5.4.2.11, 5.4.2.12), encoded by ATTanz_1_1G30420 or ATTanz_1_1G69650.

Genes: ATTanz_1_1G65910, ATTanz_1_2G22440, ATTanz_1_5G61120, ATTanz_1_3G49720, ATTanz_1_2G21350, ATTanz_1_1G24980, ATTanz_1_1G71110, ATTanz_1_2G10470, ATTanz_1_2G21500, ATTanz_1_4G46070, ATTanz_1_1G50360, ATTanz_1_3G21580, ATTanz_1_1G30420, ATTanz_1_1G69650, ATTanz_1_4G31590, ATTanz_1_1G38840, ATTanz_1_3G32170, ATTanz_1_5G52670